Pathway: O-Antigen repeat unit biosynthesis - Serratia sp. MYb239
KEGG pathway serm00542
Organism: Serratia sp. MYb239 (Prokaryotes > Bacteria > Enterobacteria > Serratia)
Projected from a reference pathway through KEGG orthologs, so not all of it need apply to this organism.
Class: Metabolism > Glycan biosynthesis and metabolism

O-antigen is a repetitive glycan polymer synthesized as the most variable part in the lipopolysaccharide (LPS) biosynthesis (map00541). Structural diversity of O-antigen repeat units results from genetic diversity as summarized here for completely sequenced Escherichia coli genomes, many of which are for pathogenic strains.

Genes
CLM71_13855: undecaprenyl-phosphate alpha-N-acetylglucosaminyl 1-phosphate transferase [K02851; EC 2.7.8.33, 2.7.8.35]
CLM71_00720: undecaprenyl-phosphate alpha-N-acetylglucosaminyl 1-phosphate transferase [K02851; EC 2.7.8.33, 2.7.8.35]
